Vitamin B6 metabolism in an organism or community that the file does not name
Subsystem of PR_RA_Cellulose (itsamit/BovineGut), a genome-scale metabolic model of an organism or community that the file does not name. It holds 16 reactions and 11 genes.
The model file names no subsystems; reactions are grouped by the subsystem or pathway that their identifiers have in BiGG, VMH, KEGG or MetaCyc, so a group may be only a fragment of its pathway.

- D-Erythrose4-phosphate + H2O + NAD -> 4-Phosphoerythronate + NADH + 2 H+ in the c0ra. D-erythrose 4-phosphate:NAD+ oxidoreductase (EC 1.2.1.72), encoded by fig|6666666.1104744.peg.667.
- Pyridoxal + ATP <-> Pyridoxal phosphate + ADP + H+ in the c0ra. ATP:pyridoxal 5'-phosphotransferase (EC 2.7.1.35), encoded by fig|6666666.1104744.peg.3453 or fig|6666666.1104744.peg.1937 or fig|6666666.1104744.peg.265.
- 4-(Phosphonooxy)-threonine + H2O -> 4-Hydroxy-L-threonine + Phosphate in the c0ra. O-Phospho-4-hydroxy-L-threonine phospho-lyase (adding water) (EC 4.2.3.1), encoded by fig|6666666.1104744.peg.4050.
- Pyridoxol + ATP <-> Pyridoxine phosphate + ADP + H+ in the c0ra. ATP pyridoxine 5 phosphotransferase (EC 2.7.1.-, 2.7.1.35), encoded by fig|6666666.1104744.peg.3453 or fig|6666666.1104744.peg.1937 or fig|6666666.1104744.peg.265.
- PM + ATP <-> Pyridoxamine phosphate + ADP + H+ in the c0ra. ATP:pyridoxal 5'-phosphotransferase (EC 2.7.1.35), encoded by fig|6666666.1104744.peg.3453 or fig|6666666.1104744.peg.265 or fig|6666666.1104744.peg.1937.
- 2-Oxoglutarate + 4-(Phosphonooxy)-threonine <-> 2-Oxo-3-hydroxy-4-phosphobutanoate + L-Glutamate in the c0ra. O-Phospho-4-hydroxy-L-threonine:2-oxoglutarate aminotransferase (EC 2.6.1.52), encoded by fig|6666666.1104744.peg.1111.
- D-Ribulose5-phosphate + L-Glutamine + Glyceraldehyde3-phosphate -> Pyridoxal phosphate + H+ + Phosphate + L-Glutamate + 3 H2O in the c0ra. Pyridoxal 5 phosphate synthase, encoded by unknown gene.
- D-Erythrose4-phosphate + H2O + NAD -> 4-Phosphoerythronate + NADH + 2 H+ in the c0pr. D-erythrose 4-phosphate:NAD+ oxidoreductase (EC 1.2.1.72), encoded by fig|6666666.670881.peg.1764.
- 4-(Phosphonooxy)-threonine + NAD <-> NADH + H+ + 2-Amino-3-oxo-4-phosphonooxybutyrate in the c0pr. NAD-dependent threonine 4-phosphate dehydrogenase (EC 1.1.1.262), encoded by fig|6666666.670881.peg.1644 or fig|6666666.670881.peg.1644.
- 2-Amino-3-oxo-4-phosphonooxybutyrate + H+ -> 3-Amino-2-oxopropyl phosphate + CO2 in the c0pr. rxn05116, encoded by fig|6666666.670881.peg.1644.
- Pyridoxal + ATP <-> Pyridoxal phosphate + ADP + H+ in the c0pr. ATP:pyridoxal 5'-phosphotransferase (EC 2.7.1.35), encoded by fig|6666666.670881.peg.2780.
- H2O + 4-(Phosphonooxy)-threonine -> 4-Hydroxy-L-threonine + Phosphate in the c0pr. O-Phospho-4-hydroxy-L-threonine phospho-lyase (adding water) (EC 4.2.3.1), encoded by fig|6666666.670881.peg.1073.
- Pyridoxol + ATP <-> Pyridoxine phosphate + ADP + H+ in the c0pr. ATP pyridoxine 5 phosphotransferase (EC 2.7.1.-, 2.7.1.35), encoded by fig|6666666.670881.peg.2780.
- PM + ATP <-> Pyridoxamine phosphate + ADP + H+ in the c0pr. ATP:pyridoxal 5'-phosphotransferase (EC 2.7.1.35), encoded by fig|6666666.670881.peg.2780.
- 2-Oxoglutarate + 4-(Phosphonooxy)-threonine <-> 2-Oxo-3-hydroxy-4-phosphobutanoate + L-Glutamate in the c0pr. O-Phospho-4-hydroxy-L-threonine:2-oxoglutarate aminotransferase (EC 2.6.1.52), encoded by fig|6666666.670881.peg.1092.
- L-Glutamine + Glyceraldehyde3-phosphate + D-Ribulose5-phosphate -> 3 H2O + Phosphate + L-Glutamate + Pyridoxal phosphate + H+ in the c0pr. Pyridoxal 5 phosphate synthase, encoded by unknown gene.

Genes: fig|6666666.1104744.peg.667, fig|6666666.1104744.peg.3453, fig|6666666.1104744.peg.1937, fig|6666666.1104744.peg.265, fig|6666666.1104744.peg.4050, fig|6666666.1104744.peg.1111, fig|6666666.670881.peg.1764, fig|6666666.670881.peg.1644, fig|6666666.670881.peg.2780, fig|6666666.670881.peg.1073, fig|6666666.670881.peg.1092